One subsystem of EMBL GEMs Megasphaera massiliensis NP3, a genome-scale metabolic model of Megasphaera massiliensis NP3: 94 reactions and 34 genes.
The model file names no subsystems; reactions are grouped by the subsystem or pathway that their identifiers have in BiGG, VMH, KEGG or MetaCyc, so a group may be only a fragment of its pathway.

- Acetoacetyl-ACP + H+ + Nicotinamide adenine dinucleotide phosphate - reduced ⇌ (3R)-3-Hydroxyacyl-[acyl-carrier protein] + Nicotinamide adenine dinucleotide phosphate in the cytosol. 3-oxoacyl-[acyl-carrier-protein] reductase (n-C4:0) (EC 1.1.1.100), encoded by WP_044503646.1 or WP_044504082.1 or fabG.
- (3R)-3-Hydroxyacyl-[acyl-carrier protein] → But-2-enoyl-[acyl-carrier protein] + H2O in the cytosol. 3-hydroxyacyl-[acyl-carrier-protein] dehydratase (n-C4:0) (EC 4.2.1.58), encoded by fabZ.
- But-2-enoyl-[acyl-carrier protein] + H+ + Nicotinamide adenine dinucleotide - reduced → Butyryl-ACP (n-C4:0ACP) + Nicotinamide adenine dinucleotide in the cytosol. Enoyl-[acyl-carrier-protein] reductase (NADH) (n-C4:0) (EC 2.3.1.-), encoded by WP_044503645.1.
- Butyryl-ACP (n-C4:0ACP) + H+ + Malonyl-[acyl-carrier protein] → 3-Oxohexanoyl-[acyl-carrier protein] + Acyl carrier protein + CO2 in the cytosol. 3-oxoacyl-[acyl-carrier-protein] synthase (n-C6:0) (EC 2.3.1.86), encoded by WP_044504494.1 or UCI88_RS02775.
- 3-Oxohexanoyl-[acyl-carrier protein] + H+ + Nicotinamide adenine dinucleotide phosphate - reduced ⇌ (R)-3-Hydroxyhexanoyl-[acyl-carrier protein] + Nicotinamide adenine dinucleotide phosphate in the cytosol. 3-oxoacyl-[acyl-carrier-protein] reductase (n-C6:0) (EC 2.3.1.86), encoded by WP_044503646.1 or WP_044504082.1 or fabG.
- (R)-3-Hydroxyhexanoyl-[acyl-carrier protein] → H2O + Trans-Hex-2-enoyl-[acyl-carrier protein] in the cytosol. 3-hydroxyacyl-[acyl-carrier-protein] dehydratase (n-C6:0) (EC 4.2.1.59), encoded by fabZ.
- H+ + Nicotinamide adenine dinucleotide - reduced + Trans-Hex-2-enoyl-[acyl-carrier protein] → Hexanoyl-ACP (n-C6:0ACP) + Nicotinamide adenine dinucleotide in the cytosol. Enoyl-[acyl-carrier-protein] reductase (NADH) (n-C6:0) (EC 2.3.1.-), encoded by WP_044503645.1.
- H+ + Hexanoyl-ACP (n-C6:0ACP) + Malonyl-[acyl-carrier protein] → 3-Oxooctanoyl-[acyl-carrier protein] + Acyl carrier protein + CO2 in the cytosol. 3-oxoacyl-[acyl-carrier-protein] synthase (n-C8:0) (EC 2.3.1.86), encoded by WP_044504494.1 or UCI88_RS02775.
- 3-Oxooctanoyl-[acyl-carrier protein] + H+ + Nicotinamide adenine dinucleotide phosphate - reduced ⇌ (R)-3-Hydroxyoctanoyl-[acyl-carrier protein] + Nicotinamide adenine dinucleotide phosphate in the cytosol. 3-oxoacyl-[acyl-carrier-protein] reductase (n-C8:0) (EC 2.3.1.86), encoded by WP_044503646.1 or WP_044504082.1 or fabG.
- (R)-3-Hydroxyoctanoyl-[acyl-carrier protein] → H2O + Trans-Oct-2-enoyl-[acyl-carrier protein] in the cytosol. 3-hydroxyacyl-[acyl-carrier-protein] dehydratase (n-C8:0) (EC 4.2.1.59), encoded by fabZ.
- H+ + Nicotinamide adenine dinucleotide - reduced + Trans-Oct-2-enoyl-[acyl-carrier protein] → Nicotinamide adenine dinucleotide + Octanoyl-ACP (n-C8:0ACP) in the cytosol. Enoyl-[acyl-carrier-protein] reductase (NADH) (n-C8:0) (EC 2.3.1.-), encoded by WP_044503645.1.
- H+ + Malonyl-[acyl-carrier protein] + Octanoyl-ACP (n-C8:0ACP) → 3-Oxodecanoyl-[acyl-carrier protein] + Acyl carrier protein + CO2 in the cytosol. 3-oxoacyl-[acyl-carrier-protein] synthase (n-C10:0) (EC 2.3.1.86), encoded by WP_044504494.1 or UCI88_RS02775.
- 3-Oxodecanoyl-[acyl-carrier protein] + H+ + Nicotinamide adenine dinucleotide phosphate - reduced ⇌ (R)-3-Hydroxydecanoyl-[acyl-carrier protein] + Nicotinamide adenine dinucleotide phosphate in the cytosol. 3-oxoacyl-[acyl-carrier-protein] reductase (n-C10:0) (EC 2.3.1.86), encoded by WP_044503646.1 or WP_044504082.1 or fabG.
- (R)-3-Hydroxydecanoyl-[acyl-carrier protein] → H2O + Trans-Dec-2-enoyl-[acyl-carrier protein] in the cytosol. 3-hydroxyacyl-[acyl-carrier-protein] dehydratase (n-C10:0) (EC 4.2.1.59), encoded by fabZ.
- H+ + Nicotinamide adenine dinucleotide - reduced + Trans-Dec-2-enoyl-[acyl-carrier protein] → Decanoyl-ACP (n-C10:0ACP) + Nicotinamide adenine dinucleotide in the cytosol. Enoyl-[acyl-carrier-protein] reductase (NADH) (n-C10:0) (EC 2.3.1.-), encoded by WP_044503645.1.
- Decanoyl-ACP (n-C10:0ACP) + H+ + Malonyl-[acyl-carrier protein] → 3-Oxododecanoyl-[acyl-carrier protein] + Acyl carrier protein + CO2 in the cytosol. 3-oxoacyl-[acyl-carrier-protein] synthase (n-C12:0) (EC 2.3.1.86), encoded by WP_044504494.1 or UCI88_RS02775.
- 3-Oxododecanoyl-[acyl-carrier protein] + H+ + Nicotinamide adenine dinucleotide phosphate - reduced ⇌ (R)-3-Hydroxydodecanoyl-[acyl-carrier protein] + Nicotinamide adenine dinucleotide phosphate in the cytosol. 3-oxoacyl-[acyl-carrier-protein] reductase (n-C12:0) (EC 2.3.1.86), encoded by WP_044503646.1 or WP_044504082.1 or fabG.
- (R)-3-Hydroxydodecanoyl-[acyl-carrier protein] → H2O + Trans-Dodec-2-enoyl-[acyl-carrier protein] in the cytosol. 3-hydroxyacyl-[acyl-carrier-protein] dehydratase (n-C12:0) (EC 4.2.1.59), encoded by fabZ.
- H+ + Nicotinamide adenine dinucleotide - reduced + Trans-Dodec-2-enoyl-[acyl-carrier protein] → Dodecanoyl-ACP (n-C12:0ACP) + Nicotinamide adenine dinucleotide in the cytosol. Enoyl-[acyl-carrier-protein] reductase (NADH) (n-C12:0) (EC 2.3.1.-), encoded by WP_044503645.1.
- Dodecanoyl-ACP (n-C12:0ACP) + H+ + Malonyl-[acyl-carrier protein] → 3-Oxotetradecanoyl-[acyl-carrier protein] + Acyl carrier protein + CO2 in the cytosol. 3-oxoacyl-[acyl-carrier-protein] synthase (n-C14:0) (EC 2.3.1.86), encoded by WP_044504494.1 or UCI88_RS02775.
- 3-Oxotetradecanoyl-[acyl-carrier protein] + H+ + Nicotinamide adenine dinucleotide phosphate - reduced ⇌ (R)-3-Hydroxytetradecanoyl-[acyl-carrier protein] + Nicotinamide adenine dinucleotide phosphate in the cytosol. 3-oxoacyl-[acyl-carrier-protein] reductase (n-C14:0) (EC 2.3.1.86), encoded by WP_044503646.1 or WP_044504082.1 or fabG.
- (R)-3-Hydroxytetradecanoyl-[acyl-carrier protein] → H2O + Trans-Tetradec-2-enoyl-[acyl-carrier protein] in the cytosol. 3-hydroxyacyl-[acyl-carrier-protein] dehydratase (n-C14:0) (EC 4.2.1.59), encoded by fabZ.
- H+ + Nicotinamide adenine dinucleotide - reduced + Trans-Tetradec-2-enoyl-[acyl-carrier protein] → Myristoyl-ACP (n-C14:0ACP) + Nicotinamide adenine dinucleotide in the cytosol. Enoyl-[acyl-carrier-protein] reductase (NADH) (n-C14:0) (EC 2.3.1.-), encoded by WP_044503645.1.
- H+ + Malonyl-[acyl-carrier protein] + Myristoyl-ACP (n-C14:0ACP) → 3-Oxohexadecanoyl-[acyl-carrier protein] + Acyl carrier protein + CO2 in the cytosol. 3-oxoacyl-[acyl-carrier-protein] synthase (n-C16:0) (EC 2.3.1.86), encoded by WP_044504494.1 or UCI88_RS02775.
- 3-Oxohexadecanoyl-[acyl-carrier protein] + H+ + Nicotinamide adenine dinucleotide phosphate - reduced ⇌ R-3-hydroxypalmitoyl-[acyl-carrier protein] + Nicotinamide adenine dinucleotide phosphate in the cytosol. 3-oxoacyl-[acyl-carrier-protein] reductase (n-C16:0) (EC 2.3.1.86), encoded by WP_044503646.1 or WP_044504082.1 or fabG.
- R-3-hydroxypalmitoyl-[acyl-carrier protein] → H2O + Trans-Hexadec-2-enoyl-[acyl-carrier protein] in the cytosol. 3-hydroxyacyl-[acyl-carrier-protein] dehydratase (n-C16:0) (EC 4.2.1.59), encoded by fabZ.
- H+ + Nicotinamide adenine dinucleotide - reduced + Trans-Hexadec-2-enoyl-[acyl-carrier protein] → Nicotinamide adenine dinucleotide + Palmitoyl-ACP (n-C16:0ACP) in the cytosol. Enoyl-[acyl-carrier-protein] reductase (NADH) (n-C16:0) (EC 1.3.1.9), encoded by WP_044503645.1.
- H+ + Malonyl-[acyl-carrier protein] + Palmitoyl-ACP (n-C16:0ACP) → 3-Oxooctadecanoyl-[acyl-carrier protein] + Acyl carrier protein + CO2 in the cytosol. 3-oxoacyl-[acyl-carrier-protein] synthase (n-C18:0) (EC 2.3.1.41), encoded by WP_044504494.1 or UCI88_RS02775.
- 3-Oxooctadecanoyl-[acyl-carrier protein] + H+ + Nicotinamide adenine dinucleotide phosphate - reduced ⇌ (R)-3-Hydroxyoctadecanoyl-[acyl-carrier protein] + Nicotinamide adenine dinucleotide phosphate in the cytosol. 3-oxoacyl-[acyl-carrier-protein] reductase (n-C18:0) (EC 1.1.1.100), encoded by WP_044503646.1 or WP_044504082.1 or fabG.
- (R)-3-Hydroxyoctadecanoyl-[acyl-carrier protein] → H2O + Trans-octadec-2-enoyl-[acyl-carrier protein] in the cytosol. 3-hydroxyacyl-[acyl-carrier-protein] dehydratase (n-C18:0) (EC 4.2.1.61), encoded by fabZ.
- H+ + Nicotinamide adenine dinucleotide - reduced + Trans-octadec-2-enoyl-[acyl-carrier protein] → Nicotinamide adenine dinucleotide + Octadecanoyl-ACP (n-C18:0ACP) in the cytosol. Enoyl-[acyl-carrier-protein] reductase (NADH) (n-C18:0) (EC 1.3.1.9), encoded by WP_044503645.1.
- Acyl carrier protein + ATP + Tetradecanoate (n-C14:0) → AMP + Myristoyl-ACP (n-C14:0ACP) + Diphosphate in the cytosol. Acyl-[acyl-carrier-protein] synthetase (n-C14:0) (EC 6.2.1.20), no gene assigned.
- Acyl carrier protein + ATP + Tetradecenoate (n-C14:1) → AMP + Diphosphate + Cis-tetradec-7-enoyl-[acyl-carrier protein] (n-C14:1) in the cytosol. Acyl-[acyl-carrier-protein] synthetase  (n-C14:1) (EC 6.2.1.20), no gene assigned.
- H+ + Malonyl-[acyl-carrier protein] + Cis-tetradec-7-enoyl-[acyl-carrier protein] (n-C14:1) → 3-oxo-cis-palm-9-eoyl-[acyl-carrier protein] + Acyl carrier protein + CO2 in the cytosol. 3-oxoacyl-[acyl-carrier-protein] synthase (n-C16:1) (EC 2.3.1.41), encoded by WP_044504494.1 or UCI88_RS02775.
- 3-oxo-cis-palm-9-eoyl-[acyl-carrier protein] + H+ + Nicotinamide adenine dinucleotide phosphate - reduced → (R)-3-hydroxy-cis-palm-9-eoyl-[acyl-carrier protein] + Nicotinamide adenine dinucleotide phosphate in the cytosol. 3-oxoacyl-[acyl-carrier-protein] reductase (n-C16:1) (EC 1.1.1.100), encoded by WP_044503646.1 or WP_044504082.1 or fabG.
- (R)-3-hydroxy-cis-palm-9-eoyl-[acyl-carrier protein] → H2O + Trans-3-cis-9-palmitoleoyl-[acyl-carrier protein] in the cytosol. 3-hydroxyacyl-[acyl-carrier-protein] dehydratase (n-C16:1) (EC 4.2.1.61), encoded by fabZ.
- H+ + Nicotinamide adenine dinucleotide - reduced + Trans-3-cis-9-palmitoleoyl-[acyl-carrier protein] → Cis-hexadec-9-enoyl-[acyl-carrier protein] (n-C16:1) + Nicotinamide adenine dinucleotide in the cytosol. Enoyl-[acyl-carrier-protein] reductase (NADH) (n-C16:1) (EC 1.3.1.9), encoded by WP_044503645.1.
- H+ + Cis-hexadec-9-enoyl-[acyl-carrier protein] (n-C16:1) + Malonyl-[acyl-carrier protein] → 3-oxo-cis-vacc-11-enoyl-[acyl-carrier protein] + Acyl carrier protein + CO2 in the cytosol. 3-oxoacyl-[acyl-carrier-protein] synthase (n-C18:1) (EC 2.3.1.179), encoded by WP_044504494.1 or UCI88_RS02775.
- 3-oxo-cis-vacc-11-enoyl-[acyl-carrier protein] + H+ + Nicotinamide adenine dinucleotide phosphate - reduced → (R)-3-hydroxy-cis-vacc-11-enoyl-[acyl-carrier protein] + Nicotinamide adenine dinucleotide phosphate in the cytosol. 3-oxoacyl-[acyl-carrier-protein] reductase (n-C18:1) (EC 1.1.1.100), encoded by WP_044503646.1 or WP_044504082.1 or fabG.
- (R)-3-hydroxy-cis-vacc-11-enoyl-[acyl-carrier protein] → H2O + Trans-3-cis-11-vacceoyl-[acyl-carrier protein] in the cytosol. 3-hydroxyacyl-[acyl-carrier-protein] dehydratase (n-C18:1) (EC 4.2.1.61), encoded by fabZ.
- H+ + Nicotinamide adenine dinucleotide - reduced + Trans-3-cis-11-vacceoyl-[acyl-carrier protein] → Nicotinamide adenine dinucleotide + Cis-octadec-11-enoyl-[acyl-carrier protein] (n-C18:1) in the cytosol. Enoyl-[acyl-carrier-protein] reductase (NADH) (n-C18:1) (EC 1.3.1.9), encoded by WP_044503645.1.
- Acyl carrier protein + ATP + Hexadecanoate (n-C16:0) → AMP + Palmitoyl-ACP (n-C16:0ACP) + Diphosphate in the cytosol. Acyl-[acyl-carrier-protein] synthetase  (n-C16:0) (EC 6.2.1.20), no gene assigned.
- Acyl carrier protein + ATP + Hexadecenoate (n-C16:1) → AMP + Cis-hexadec-9-enoyl-[acyl-carrier protein] (n-C16:1) + Diphosphate in the cytosol. Acyl-[acyl-carrier-protein] synthetase  (n-C16:1), no gene assigned.
- Acyl carrier protein + ATP + Octadecenoate (n-C18:1) → AMP + Cis-octadec-11-enoyl-[acyl-carrier protein] (n-C18:1) + Diphosphate in the cytosol. Acyl-[acyl-carrier-protein] synthetase  (n-C18:1), no gene assigned.
- Acyl carrier protein + ATP + Octadecanoate (n-C18:0) → AMP + Octadecanoyl-ACP (n-C18:0ACP) + Diphosphate in the cytosol. Acyl-[acyl-carrier-protein] synthetase  (n-C18:0) (EC 6.2.1.20), no gene assigned.
- Acyl carrier protein + ATP + Dodecanoate (n-C12:0) → AMP + Dodecanoyl-ACP (n-C12:0ACP) + Diphosphate in the cytosol. Acyl-[acyl-carrier-protein] synthetase  (n-C12:0) (EC 6.2.1.), no gene assigned.
- Trans-Dec-2-enoyl-[acyl-carrier protein] ⇌ Cis-dec-3-enoyl-[acyl-carrier protein] (n-C10:1) in the cytosol. Trans-2-decenoyl-ACP isomerase, no gene assigned.
- Cis-dec-3-enoyl-[acyl-carrier protein] (n-C10:1) + H+ + Malonyl-[acyl-carrier protein] → 3-oxo-cis-dodec-5-enoyl-[acyl-carrier protein] + Acyl carrier protein + CO2 in the cytosol. 3-oxoacyl-[acyl-carrier-protein] synthase (n-C12:1) (EC 2.3.1.41), encoded by WP_044504494.1 or UCI88_RS02775.
- 3-oxo-cis-dodec-5-enoyl-[acyl-carrier protein] + H+ + Nicotinamide adenine dinucleotide phosphate - reduced → (R)-3-hydroxy-cis-dodec-5-enoyl-[acyl-carrier protein] + Nicotinamide adenine dinucleotide phosphate in the cytosol. 3-oxoacyl-[acyl-carrier-protein] reductase (n-C12:1) (EC 1.1.1.100), encoded by WP_044503646.1 or WP_044504082.1 or fabG.
- (R)-3-hydroxy-cis-dodec-5-enoyl-[acyl-carrier protein] → H2O + Trans-3-cis-5-dodecenoyl-[acyl-carrier protein] in the cytosol. 3-hydroxyacyl-[acyl-carrier-protein] dehydratase (n-C12:1) (EC 4.2.1.61), encoded by fabZ.
- H+ + Nicotinamide adenine dinucleotide - reduced + Trans-3-cis-5-dodecenoyl-[acyl-carrier protein] → Cis-dodec-5-enoyl-[acyl-carrier protein] (n-C12:1) + Nicotinamide adenine dinucleotide in the cytosol. Enoyl-[acyl-carrier-protein] reductase (NADH) (n-C12:1) (EC 1.3.1.9), encoded by WP_044503645.1.
- Cis-dodec-5-enoyl-[acyl-carrier protein] (n-C12:1) + H+ + Malonyl-[acyl-carrier protein] → 3-oxo-cis-myristol-7-eoyl-[acyl-carrier protein] + Acyl carrier protein + CO2 in the cytosol. 3-oxoacyl-[acyl-carrier-protein] synthase (n-C14:1) (EC 2.3.1.41), encoded by WP_044504494.1 or UCI88_RS02775.
- 3-oxo-cis-myristol-7-eoyl-[acyl-carrier protein] + H+ + Nicotinamide adenine dinucleotide phosphate - reduced → (R)-3-hydroxy-cis-myristol-7-eoyl-[acyl-carrier protein] + Nicotinamide adenine dinucleotide phosphate in the cytosol. 3-oxoacyl-[acyl-carrier-protein] reductase (n-C14:1) (EC 1.1.1.100), encoded by WP_044503646.1 or WP_044504082.1 or fabG.
- (R)-3-hydroxy-cis-myristol-7-eoyl-[acyl-carrier protein] → H2O + Trans-3-cis-7-myristoleoyl-[acyl-carrier protein] in the cytosol. 3-hydroxyacyl-[acyl-carrier-protein] dehydratase (n-C14:1) (EC 4.2.1.61), encoded by fabZ.
- H+ + Nicotinamide adenine dinucleotide - reduced + Trans-3-cis-7-myristoleoyl-[acyl-carrier protein] → Nicotinamide adenine dinucleotide + Cis-tetradec-7-enoyl-[acyl-carrier protein] (n-C14:1) in the cytosol. Enoyl-[acyl-carrier-protein] reductase (NADH) (n-C14:1) (EC 1.3.1.9), encoded by WP_044503645.1.
- 2 D-Alanine + ATP ⇌ ADP + D-Alanyl-D-alanine + H+ + Phosphate in the cytosol. D-alanine-D-alanine ligase (reversible) (EC 6.3.2.4), encoded by WP_081651717.1.
- D-Alanyl-D-alanine + ATP + UDP-N-acetylmuramoyl-L-alanyl-D-gamma-glutamyl-meso-2,6-diaminopimelate → ADP + H+ + Phosphate + UDP-N-acetylmuramoyl-L-alanyl-D-glutamyl-meso-2,6-diaminopimeloyl-D-alanyl-D-alanine in the cytosol. UDP-N-acetylmuramoyl-L-alanyl-D-glutamyl-meso-2,6-diaminopimeloyl-D-alanyl-D-alanine synthetase (EC 6.3.2.10), encoded by WP_044504224.1.
- Undecaprenyl phosphate + UDP-N-acetylmuramoyl-L-alanyl-D-glutamyl-meso-2,6-diaminopimeloyl-D-alanyl-D-alanine → Undecaprenyl-diphospho-N-acetylmuramoyl-L-alanyl-D-glutamyl-meso-2,6-diaminopimeloyl-D-alanyl-D-alanine + UMP in the cytosol. Phospho-N-acetylmuramoyl-pentapeptide-transferase (meso-2,6-diaminopimelate) (EC 2.7.8.13), encoded by mraY.
- UDP-N-acetyl-D-glucosamine + Undecaprenyl-diphospho-N-acetylmuramoyl-L-alanyl-D-glutamyl-meso-2,6-diaminopimeloyl-D-alanyl-D-alanine → H+ + Undecaprenyl-diphospho-N-acetylmuramoyl-(N-acetylglucosamine)-L-ala-D-glu-meso-2,6-diaminopimeloyl-D-ala-D-ala + UDP in the cytosol. UDP-N-acetylglucosamine-N-acetylmuramyl-(pentapeptide)pyrophosphoryl-undecaprenol N-acetylglucosamine transferase (EC 2.4.1.227), encoded by WP_044504083.1 or murG.
- H2O + Tetradecanoyl-CoA (n-C14:0CoA) → Coenzyme A + H+ + Tetradecanoate (n-C14:0) in the cytosol. Fatty-acid-CoA thioesterase (tetradecanoate) (EC 3.1.2.2), no gene assigned.
- ATP [cytosol] + Coenzyme A [cytosol] + H+ [periplasm] + Hexadecenoate (n-C16:1) [periplasm] → AMP [cytosol] + H+ [cytosol] + Hexadecenoyl-CoA (n-C16:1CoA) [cytosol] + Diphosphate [cytosol]. Fatty-acid-CoA ligase (hexadecenoate transport via vectoral Co-A coupling), no gene assigned.
- H2O + Hexadecenoyl-CoA (n-C16:1CoA) → Coenzyme A + H+ + Hexadecenoate (n-C16:1) in the cytosol. Fatty-acid-CoA thioesterase (hexadecenoate), no gene assigned.
- Acetyl-CoA + D-Glucosamine 1-phosphate → N-Acetyl-D-glucosamine 1-phosphate + Coenzyme A + H+ in the cytosol. Glucosamine-1-phosphate N-acetyltransferase (EC 2.3.1.157), encoded by WP_044505390.1.
- N-Acetyl-D-glucosamine 1-phosphate + H+ + UTP → Diphosphate + UDP-N-acetyl-D-glucosamine in the cytosol. UDP-N-acetylglucosamine diphosphorylase (EC 2.7.7.23), encoded by WP_044505390.1.
- UDP-N-acetyl-D-glucosamine + Undecaprenyl phosphate → UMP + Undecaprenyl diphospho N-acetyl-glucosamine in the cytosol. UDP-N-acetylglucosamine:undecaprenylphosphate N-acetylglucosamine -1-phosphate transferase, no gene assigned.
- Phosphoenolpyruvate + UDP-N-acetyl-D-glucosamine → Phosphate + UDP-N-acetyl-3-O-(1-carboxyvinyl)-D-glucosamine in the cytosol. UDP-N-acetylglucosamine 1-carboxyvinyltransferase (EC 2.5.1.7), encoded by murA.
- H+ + Nicotinamide adenine dinucleotide phosphate - reduced + UDP-N-acetyl-3-O-(1-carboxyvinyl)-D-glucosamine → Nicotinamide adenine dinucleotide phosphate + UDP-N-acetylmuramate in the cytosol. UDP-N-acetylenolpyruvoylglucosamine reductase (EC 1.3.1.98), encoded by murB.
- L-Alanine + ATP + UDP-N-acetylmuramate → ADP + H+ + Phosphate + UDP-N-acetylmuramoyl-L-alanine in the cytosol. UDP-N-acetylmuramoyl-L-alanine synthetase (EC 6.3.2.8), encoded by murC.
- ATP + D-Glutamate + UDP-N-acetylmuramoyl-L-alanine → ADP + H+ + Phosphate + UDP-N-acetylmuramoyl-L-alanyl-D-glutamate in the cytosol. UDP-N-acetylmuramoyl-L-alanyl-D-glutamate synthetase (EC 6.3.2.9), no gene assigned.
- Meso-2,6-Diaminoheptanedioate + ATP + UDP-N-acetylmuramoyl-L-alanyl-D-glutamate → ADP + H+ + Phosphate + UDP-N-acetylmuramoyl-L-alanyl-D-gamma-glutamyl-meso-2,6-diaminopimelate in the cytosol. UDP-N-acetylmuramoyl-L-alanyl-D-glutamyl-meso-2,6-diaminopimelate synthetase (EC 6.3.2.13), encoded by WP_044504225.1.
- DTTP + D-Glucose 1-phosphate + H+ → DTDPglucose + Diphosphate in the cytosol. Glucose-1-phosphate thymidylyltransferase (EC 2.7.7.24), encoded by rfbA.
- DTDPglucose → DTDP-4-dehydro-6-deoxy-D-glucose + H2O in the cytosol. DTDPglucose 4,6-dehydratase (EC 4.2.1.46), encoded by WP_044504113.1.
- DTDP-4-dehydro-6-deoxy-D-glucose → DTDP-4-dehydro-6-deoxy-L-mannose in the cytosol. DTDP-4-dehydrorhamnose 3,5-epimerase (EC 5.1.3.13), encoded by rfbC.
- DTDP-4-dehydro-6-deoxy-L-mannose + H+ + Nicotinamide adenine dinucleotide phosphate - reduced → DTDP-L-rhamnose + Nicotinamide adenine dinucleotide phosphate in the cytosol. DTDP-4-dehydrorhamnose reductase (EC 1.1.1.133), encoded by rfbD.
- D-Glucose 1-phosphate + H+ + UTP → Diphosphate + UDPglucose in the cytosol. UTP-glucose-1-phosphate uridylyltransferase (irreversible) (EC 2.7.7.9), encoded by galU.
- H2O + 2 Nicotinamide adenine dinucleotide + UDPglucose → 3 H+ + 2 Nicotinamide adenine dinucleotide - reduced + UDP-D-glucuronate in the cytosol. UDPglucose 6-dehydrogenase (EC 1.1.1.22), encoded by WP_044504043.1.
- GDP-D-mannose + H2O → GDP + H+ + D-Mannose in the cytosol. GDP-mannose mannosyl hydrolase, no gene assigned.
- D-Fructose 6-phosphate + L-Glutamine → D-Glucosamine 6-phosphate + L-Glutamate in the cytosol. Glutamine-fructose-6-phosphate transaminase (EC 2.6.1.16), encoded by glmS.
- D-Glucosamine 1-phosphate ⇌ D-Glucosamine 6-phosphate in the cytosol. Phosphoglucosamine mutase (EC 5.4.2.10), encoded by WP_044503974.1 or glmM.
- D-Glutamate ⇌ L-Glutamate in the cytosol. Glutamate racemase (EC 5.1.1.3), encoded by murI.
- H2O + Two linked disacharide pentapeptide and tripeptide murein units (uncrosslinked, middle of chain) → D-Alanine + Two linked disacharide tetrapeptide and tripeptide murein units (uncrosslinked, middle of chain) in the extracellular space. Murein D,D-carboxypeptidase (murein5p3p) (periplasm) (EC 3.4.16.4), encoded by WP_044505415.1 or WP_081651688.1.
- 2 Undecaprenyl-diphospho-N-acetylmuramoyl-(N-acetylglucosamine)-L-ala-D-glu-meso-2,6-diaminopimeloyl-D-ala-D-ala → 2 H+ + Two linked disacharide pentapeptide murein units (uncrosslinked, middle of chain) + 2 Undecaprenyl diphosphate in the extracellular space. Murein polymerizing transglycosylase, encoded by WP_044503209.1.
- Two linked disacharide pentapeptide murein units (uncrosslinked, middle of chain) → D-Alanine + Two disacharide linked murein units, pentapeptide crosslinked tetrapeptide (A2pm->D-ala) (middle of chain) in the extracellular space. Murein crosslinking transpeptidase 1A:(A2pm->D-ala) (periplasm), encoded by WP_044503209.1.
- H2O + Two disacharide linked murein units, pentapeptide crosslinked tetrapeptide (A2pm->D-ala) (middle of chain) → D-Alanine + Two disacharide linked murein units, tetrapeptide corsslinked tetrapeptide (A2pm->D-ala) (middle of chain) in the extracellular space. Murein D,D-carboxypeptidase (murein5px4p) (periplasm) (EC 3.4.16.4), encoded by WP_044505415.1 or WP_081651688.1.
- Two linked disacharide pentapeptide murein units (uncrosslinked, middle of chain) → D-Alanyl-D-alanine + Two disacharide linked murein units, pentapeptide corsslinked tripeptide (A2pm->A2pm) (middle of chain) in the extracellular space. Murein crosslinking transpeptidase 1B:(A2pm->A2pm) (periplasm), encoded by WP_044503209.1.
- H2O + Two linked disacharide pentapeptide murein units (uncrosslinked, middle of chain) → D-Alanine + Two linked disacharide pentapeptide and tetrapeptide murein units (uncrosslinked, middle of chain) in the extracellular space. Murein D,D-carboxypeptidase (murein5p5p) (periplasm) (EC 3.4.16.4), encoded by WP_044505415.1 or WP_081651688.1.
- H2O + Two linked disacharide pentapeptide and tetrapeptide murein units (uncrosslinked, middle of chain) → D-Alanine + Two linked disacharide tetrapeptide murein units (uncrosslinked, middle of chain) in the extracellular space. Murein D,D-carboxypeptidase (murein5p4p) (periplasm) (EC 3.4.16.4), encoded by WP_044505415.1 or WP_081651688.1.
- Two linked disacharide pentapeptide murein units (uncrosslinked, middle of chain) + Undecaprenyl-diphospho-N-acetylmuramoyl-(N-acetylglucosamine)-L-ala-D-glu-meso-2,6-diaminopimeloyl-D-ala-D-ala → H+ + Three linked disacharide pentapeptide murein units (uncrosslinked, middle of chain) + Undecaprenyl diphosphate in the extracellular space. Murein polymerizing transglycosylase 2 (three linked units), encoded by WP_044503209.1.
- Three linked disacharide pentapeptide murein units (uncrosslinked, middle of chain) → 2 D-Alanine + Three disacharide linked murein units (pentapeptide crosslinked tetrapeptide (A2pm->D-ala) tetrapeptide corsslinked tetrapeptide (A2pm->D-ala)) (middle of chain) in the extracellular space. Murein crosslinking transpeptidase 1A:(A2pm->D-ala) (periplasm), encoded by WP_044503209.1.
- H2O + Three disacharide linked murein units (pentapeptide crosslinked tetrapeptide (A2pm->D-ala) tetrapeptide corsslinked tetrapeptide (A2pm->D-ala)) (middle of chain) → D-Alanine + Three disacharide linked murein units (tetrapeptide crosslinked tetrapeptide (A2pm->D-ala) & tetrapeptide corsslinked tetrapeptide (A2pm->D-ala)) (middle of chain) in the extracellular space. Murein D,D-carboxypeptidase (murein5px4px4p) (periplasm) (EC 3.4.16.4), encoded by WP_044505415.1 or WP_081651688.1.
- H2O + Undecaprenyl diphosphate → H+ + Phosphate + Undecaprenyl phosphate in the cytosol. Undecaprenyl-diphosphatase, encoded by UCI88_RS03085 or WP_081651684.1.
- Undecaprenyl phosphate + Uridine 5''-diphospho-{beta}-4-deoxy-4-amino-L-arabinose → Undecaprenyl phosphate-4-amino-4-deoxy-L-arabinose + UDP in the cytosol. Undecaprenyl phosphate 4-amino-4-deoxy L-arabinose synthase, encoded by UCI88_RS11105.
- H2O + Undecaprenyl diphosphate → H+ + Phosphate + Undecaprenyl phosphate in the periplasm. Undecaprenyl-diphosphatase (periplasm), encoded by UCI88_RS03085 or WP_081651684.1.
- UDPgalactose → UDP-D-galacto-1,4-furanose in the cytosol. UDPgalactopyranose mutase (EC 5.4.99.9), encoded by WP_044503999.1.

Subsystem: Cell Envelope Biosynthesis